SRR22360822_bin.19 (ParkinsonLab/Chicken_microbiome): Reactions with no subsystem (part 2 of 2)
Organism: an organism or community that the file does not name
397 reactions and 41 genes.

reaction | equation | compartment | EC | gene rule | PMID
rxn08715_c0: Mercury (Hg+2) ABC transporter (periplasm) | H2O [cytosol] + ATP [cytosol] + Hg2+ [cytosol] → H+ [cytosol] + ADP [cytosol] + Phosphate [cytosol] + Hg2+ [extracellular space] | several | - | k141_47451_3071_939 | -
rxn08762_c0: K(+)-importing ATPase | H2O [cytosol] + ATP [cytosol] + K+ [extracellular space] → H+ [cytosol] + ADP [cytosol] + Phosphate [cytosol] + K+ [cytosol] | several | 3.6.3.10, 3.6.3.12, 7.2.2.d | k141_103791_1987_4470 or k141_169756_2417_4438 | -
rxn08877_c0: maltotetraose transport via ABC system (periplasm) | H2O [cytosol] + ATP [cytosol] + Maltotetraose [extracellular space] → H+ [cytosol] + ADP [cytosol] + Phosphate [cytosol] + Maltotetraose [cytosol] | several | 3.6.3.18, 7.5.2.1 | k141_173005_17292_16234 | -
rxn08924_c0: Mg2+-importing ATPase | H2O [cytosol] + ATP [cytosol] + Mg [extracellular space] → H+ [cytosol] + ADP [cytosol] + Phosphate [cytosol] + Mg [cytosol] | several | 3.6.3.2, 7.2.2.m | k141_103791_2077_4440 or k141_169756_2417_4438 or k141_173817_4473_1846 | -
rxn08921_c0: magnesium (Mg+2) transport in/out via proton antiport (periplasm) | 2 H+ [cytosol] + Mg [extracellular space] ⇌ 2 H+ [extracellular space] + Mg [cytosol] | several | - | - | -
rxn09658_c0: sucrose transport in via proton symport | H+ [extracellular space] + Sucrose [extracellular space] ⇌ H+ [cytosol] + Sucrose [cytosol] | several | - | k141_67004_3882_5051 | -
rxn09681_c0: D-fructose transport in via proton symport | H+ [extracellular space] + D-Fructose [extracellular space] ⇌ H+ [cytosol] + D-Fructose [cytosol] | several | - | k141_77746_3249_4883 | -
rxn00634_c0: D-Glucitol:NAD+ 2-oxidoreductase | NAD + Sorbitol ⇌ H+ + NADH + D-Fructose | cytosol | 1.1.1.14 | - | -
rxn10344_c0: Lead (Pb+2) ABC transporter | H2O [cytosol] + ATP [cytosol] + Pb [cytosol] → H+ [cytosol] + ADP [cytosol] + Phosphate [cytosol] + Pb [extracellular space] | several | - | k141_47451_3071_939 | -
rxn10558_c0: H+/K+ gastric/non-gastric P-ATPase and ABC ATPase | H2O [cytosol] + ATP [cytosol] + K+ [extracellular space] → ADP [cytosol] + Phosphate [cytosol] + H+ [extracellular space] + K+ [cytosol] | several | - | k141_103791_1987_4470 or k141_169756_2417_4438 | -
rxn10578_c0: Na+/K+-exchanging ATPase | H2O [cytosol] + ATP [cytosol] + K+ [extracellular space] + Na+ [cytosol] → H+ [cytosol] + ADP [cytosol] + Phosphate [cytosol] + K+ [cytosol] + Na+ [extracellular space] | several | - | k141_103791_1987_4470 or k141_169756_2417_4438 | -
rxn10820_c0: potassium sodium antiporter | K+ [cytosol] + Na+ [extracellular space] ⇌ K+ [extracellular space] + Na+ [cytosol] | several | - | k141_102832_4919_3573 | -
rxn10822_c0: L-arabinose transport via ABC system | H2O [cytosol] + ATP [cytosol] + D-Arabinose [extracellular space] → H+ [cytosol] + ADP [cytosol] + Phosphate [cytosol] + D-Arabinose [cytosol] | several | - | k141_162917_1948_3444 or k141_173005_17292_16210 | -
rxn11140_c0: rxn11140 | H2O [cytosol] + ATP [cytosol] + Maltodextrin [extracellular space] → H+ [cytosol] + ADP [cytosol] + Phosphate [cytosol] + Maltodextrin [cytosol] | several | - | k141_173005_17292_16222 | -
rxn13753_c0: NADH-Ubiquinone Oxidoreductase (Na+ translocating) | H+ [cytosol] + NADH [cytosol] + 2 Na+ [cytosol] + Ubiquinone-8 [cytosol] → NAD [cytosol] + 2 Na+ [extracellular space] + Ubiquinol-8 [cytosol] | several | - | k141_102832_4919_3573 or k141_129050_3887_2562 or k141_140319_10045_11382 or k141_153617_2847_4178 or k141_98237_3166_1745 | -
rxn13794_c0: 4-Aminobutyrate transport via ABC system | H2O [cytosol] + ATP [cytosol] + GABA [extracellular space] → H+ [cytosol] + ADP [cytosol] + Phosphate [cytosol] + GABA [cytosol] | several | - | k141_188995_9102_8137 | -
rxn13849_c0: D-mannose transport via ABC system | H2O [cytosol] + ATP [cytosol] + D-Mannose [extracellular space] → H+ [cytosol] + ADP [cytosol] + Phosphate [cytosol] + D-Mannose [cytosol] | several | - | k141_100852_3839_4798 or k141_173005_17292_16210 | -
rxn13853_c0: D-mannitol transport via ABC system | H2O [cytosol] + ATP [cytosol] + D-Mannitol [extracellular space] → H+ [cytosol] + ADP [cytosol] + Phosphate [cytosol] + D-Mannitol [cytosol] | several | - | k141_173005_17292_16222 | -
rxn43262_c0: Deoxycholate transporter | H+ [cytosol] + Deoxycholate [cytosol] ⇌ H+ [extracellular space] + Deoxycholate [extracellular space] | several | - | k141_153617_2847_4178 | -
rxn05319_c0: H2Ot5 | H2O [extracellular space] ⇌ H2O [cytosol] | several | - | - | -
rxn05466_c0: Ammonia transport via diffusion | NH3 [extracellular space] ⇌ NH3 [cytosol] | several | - | - | -
rxn05467_c0: CO2 transporter via diffusion | CO2 [extracellular space] ⇌ CO2 [cytosol] | several | - | - | -
rxn05468_c0: O2 transport via diffusion | O2 [extracellular space] ⇌ O2 [cytosol] | several | - | - | -
rxn05481_c0: 5-Methylthio-D-ribose transport in/out via proton symport | H+ [extracellular space] + 5-Methylthio-D-ribose [extracellular space] ⇌ H+ [cytosol] + 5-Methylthio-D-ribose [cytosol] | several | - | - | -
rxn05488_c0: acetate reversible transport via proton symport | H+ [extracellular space] + Acetate [extracellular space] ⇌ H+ [cytosol] + Acetate [cytosol] | several | 2.A.1.13.- | - | -
rxn05667_c0: Urea transport via facilitate diffusion | Urea [extracellular space] ⇌ Urea [cytosol] | several | - | - | -
rxn07919_c0: (R)-Propane-1,2-diol transport via diffusion (extracellular to periplasm) | (R)-1,2-Propanediol [cytosol] ⇌ (R)-1,2-Propanediol [extracellular space] | several | - | - | -
rxn07921_c0: (S)-Propane-1,2-diol transport via diffusion (extracellular to periplasm) | 1,2-Propanediol [cytosol] ⇌ 1,2-Propanediol [extracellular space] | several | - | - | -
rxn08276_c0: Cyanide transport via diffusion (extracellular to periplasm) | HCN [cytosol] ⇌ HCN [extracellular space] | several | - | - | -
rxn08358_c0: Dimethyl sulfoxide transport via diffusion (extracellular to periplasm) | DMSO [cytosol] ⇌ DMSO [extracellular space] | several | - | - | -
rxn08359_c0: Dimethyl sulfide transport via diffusion (extracellular to periplasm) | Methyl sulfide [cytosol] ⇌ Methyl sulfide [extracellular space] | several | - | - | -
rxn08428_c0: ethanol transport via diffusion (extracellular to periplasm) | Ethanol [cytosol] ⇌ Ethanol [extracellular space] | several | - | - | -
rxn08685_c0: hydrogen peroxide transport via diffusion (external) | H2O2 [cytosol] ⇌ H2O2 [extracellular space] | several | - | - | -
rxn08691_c0: hydrogen transport via diffusion (extracellular to periplasm) | H2 [cytosol] ⇌ H2 [extracellular space] | several | - | - | -
rxn08751_c0: Indole transport via diffusion (extracellular to periplasm) | indol [cytosol] ⇌ indol [extracellular space] | several | - | - | -
rxn08956_c0: molybdate transport via diffusion (extracellular to periplasm) | Molybdate [cytosol] ⇌ Molybdate [extracellular space] | several | - | - | -
rxn08966_c0: nitrious oxide transport via diffusion (extracellular to periplasm) | Nitrous oxide [cytosol] ⇌ Nitrous oxide [extracellular space] | several | - | - | -
rxn09008_c0: nitric oxide transport via diffusion (extracellular to periplasm) | NO [cytosol] ⇌ NO [extracellular space] | several | - | - | -
rxn09169_c0: propanal transport via diffusion (extracellular to periplasm) | Propanal [cytosol] ⇌ Propanal [extracellular space] | several | - | - | -
rxn09317_c0: Trimethylamine N-oxide transport via diffusion (extracellular to periplasm) | (CH3)3NO [cytosol] ⇌ (CH3)3NO [extracellular space] | several | - | - | -
rxn10470_c0: Methanethiol Transport | MTTL [extracellular space] ⇌ MTTL [cytosol] | several | - | - | -
rxn10471_c0: Methane Transport | Methane [extracellular space] ⇌ Methane [cytosol] | several | - | - | -
rxn10570_c0: Methanol diffusion | Methanol [extracellular space] ⇌ Methanol [cytosol] | several | - | - | -
rxn10577_c0: Nitrogen exchange, diffusion | N2 [extracellular space] ⇌ N2 [cytosol] | several | - | - | -
rxn31154_c0: Ex16 | hn [extracellular space] ⇌ hn [cytosol] | several | - | - | -
rxn39175_c0: TrnRxn_cpd03662 | n-Butanol [cytosol] ⇌ n-Butanol [extracellular space] | several | - | - | -
rxn90022_c0: Acetone diffusion | Acetone [cytosol] ⇌ Acetone [extracellular space] | several | - | - | -
rxn90023_c0 | 1,3-Propanediol [cytosol] ⇌ 1,3-Propanediol [extracellular space] | several | - | - | -
rxn00077_c0: ATP:NAD+ 2'-phosphotransferase | ATP + NAD → H+ + ADP + NADP | cytosol | 2.7.1.23 | - | -
rxn00100_c0: ATP:dephospho-CoA 3'-phosphotransferase | ATP + Dephospho-CoA → H+ + ADP + CoA | cytosol | 2.7.1.24 | - | -
rxn00299_c0: GTP 7,8-8,9-dihydrolase | H2O + GTP → 2 H+ + Formate + 7,8-Dihydroneopterin 3'-triphosphate | cytosol | 3.5.4.16 | - | -
rxn13775_c0: Formate oxidoreductase | NAD + 2 Formate + 2 Oxidizedferredoxin → H+ + 2 CO2 + NADH + 2 Reducedferredoxin | cytosol | 1.2.2.1 | - | -
rxn07189_c0: carbon-monoxide,water:ferredoxin oxidoreductase | H2O + 2 Oxidizedferredoxin + CO ⇌ 3 H+ + CO2 + 2 Reducedferredoxin | cytosol | 1.2.7.4 | - | -
rxn90071_c0: methylene tetrahydrofolate reductase (bifurcating) | 2 NAD + 2 Reducedferredoxin + 5-Methyltetrahydrofolate ⇌ 2 NADH + 5-10-Methylenetetrahydrofolate + 2 Oxidizedferredoxin | cytosol | - | - | -
rxn00692_c0: 5,10-Methylenetetrahydrofolate:glycine hydroxymethyltransferase | H2O + Glycine + 5-10-Methylenetetrahydrofolate ⇌ L-Serine + Tetrahydrofolate | cytosol | 2.1.2.1 | - | -
rxn05307_c0: SERt2 | H+ [extracellular space] + L-Serine [extracellular space] ⇌ H+ [cytosol] + L-Serine [cytosol] | several | 2.A.42.-.- | - | -
rxn00684_c0: 5,6,7,8-Tetrahydrofolate:NAD+ oxidoreductase | NAD + Tetrahydrofolate ⇌ H+ + NADH + Dihydrofolate | cytosol | 1.5.1.3, 1.5.1.4 | - | -
rxn03004_c0: 10-Formyltetrahydrofolate:5'-phosphoribosylglycinamide formyltransferase | 10-Formyltetrahydrofolate + GAR ⇌ H+ + Tetrahydrofolate + N-Formyl-GAR | cytosol | 2.1.2.2 | - | -
rxn03137_c0: 10-Formyltetrahydrofolate:5'-phosphoribosyl-5-amino-4-imidazolecarboxamide formyltransferase | 10-Formyltetrahydrofolate + AICAR ⇌ Tetrahydrofolate + FAICAR | cytosol | 2.1.2.3 | - | -
rxn06149_c0: 5-Methyltetrahydrofolate:Corrinoid Co-methyltransferase | H+ + 5-Methyltetrahydrofolate + Corrinoid ⇌ Tetrahydrofolate + Methylcorrinoid | cytosol | 2.1.1.258 | - | -
rxn12080_c0: acetyl-CoA:corrinoid protein O-acetyltransferase | 2 H+ + Acetyl-CoA + Corrinoid ⇌ CoA + CO + Methylcorrinoid | cytosol | 2.3.1.169 | - | -
rxn10480_c0: CO transporter via diffusion | H+ [extracellular space] + CO [cytosol] ⇌ H+ [cytosol] + CO [extracellular space] | several | - | - | -
rxn00832_c0: IMP 1,2-hydrolase (decyclizing) | H2O + IMP ⇌ FAICAR | cytosol | 2.1.2.3, 3.5.4.10 | - | -
rxn03084_c0: 5'-Phosphoribosylformylglycinamide:L-glutamine amido-ligase (ADP-forming) | H2O + ATP + L-Glutamine + N-Formyl-GAR → H+ + ADP + L-Glutamate + Phosphate + 5'-Phosphoribosylformylglycinamidine | cytosol | 6.3.5.3 | - | -
rxn02937_c0: 2-(Formamido)-N1-(5-phosphoribosyl)acetamidine cyclo-ligase (ADP-forming) | ATP + 5'-Phosphoribosylformylglycinamidine → H+ + ADP + Phosphate + AIR | cytosol | 6.3.3.1 | - | -
rxn10053_c0: phosphoribosylaminoimidazole carboxylase (ATP-dependent) | H2O + ATP + CO2 + AIR → 2 H+ + ADP + Phosphate + 5'-Phosphoribosyl-4-carboxy-5-aminoimidazole | cytosol | - | - | -
rxn06990_c0: Ferredoxin:NAD oxidoreductase | H+ + NAD + 2 Reducedferredoxin → NADH + 2 Oxidizedferredoxin | cytosol | 1.18.1.3 | - | -
rxn90013_c0: Anaerobic Adenosine desoxribonucleotide-triphosphate reductase | H+ + ATP + Formate → H2O + CO2 + dATP | cytosol | - | - | -
rxn11267_c0: ribose-phosphate pyrophosphokinase | ribose-5-phosphate + dATP ⇌ H+ + PRPP + dAMP | cytosol | - | - | -
rxn01362_c0: Orotidine-5'-phosphate:diphosphate phospho-alpha-D-ribosyl-transferase | PRPP + Orotate → H+ + PPi + Orotidylic acid | cytosol | 2.4.2.10 | - | -
rxn00710_c0: orotidine-5'-phosphate carboxy-lyase (UMP-forming) | H+ + Orotidylic acid → UMP + CO2 | cytosol | 4.1.1.23 | - | -
rxn90014_c0: Anaerobic Cytosine desoxribonucleotide-triphosphate reductase | H+ + Formate + CTP → H2O + CO2 + dCTP | cytosol | - | - | -
rxn90015_c0: Anaerobic Guanine desoxribonucleotide-triphosphate reductase | H+ + Formate + GTP → H2O + CO2 + dGTP | cytosol | - | - | -
rxn90016_c0: Anaerobic Uridine desoxribonucleotide-triphosphate reductase | H+ + UTP + Formate → H2O + CO2 + dUTP | cytosol | - | - | -
rxn03173_c0: Dihydroneopterin triphosphate pyrophosphatase | H2O + 7,8-Dihydroneopterin 3'-triphosphate → H+ + PPi + Dihydroneopterin phosphate | cytosol | 3.6.1.-, 3.6.1.67 | - | -
rxn03168_c0: Dihydroneopterin monophosphate dephosphorylase | Phosphate + Dihydroneopterin ⇌ H2O + Dihydroneopterin phosphate | cytosol | 3.6.1.- | - | -
rxn00459_c0: 2-phospho-D-glycerate hydro-lyase (phosphoenolpyruvate-forming) | 2-Phospho-D-glycerate ⇌ H2O + Phosphoenolpyruvate | cytosol | 4.2.1.11 | - | -
rxn02005_c0: trehalose transport via PEP:Pyr PTS | Phosphoenolpyruvate [cytosol] + TRHL [extracellular space] → Pyruvate [cytosol] + Trehalose 6-phosphate [cytosol] | several | - | k141_141287_4874_3516 or k141_54949_1390_2589 | -
rxn00605_c0: UDPglucose:D-glucose-6-phosphate 1-alpha-D-glucosyltransferase | D-glucose-6-phosphate + UDP-glucose ⇌ UDP + Trehalose 6-phosphate | cytosol | 2.4.1.15 | - | -
rxn05518_c0: cellobiose transport via PEP:Pyr PTS | Phosphoenolpyruvate [cytosol] + CELB [extracellular space] → Pyruvate [cytosol] + cellobiose 6-phoshate [cytosol] | several | - | k141_171862_2435_3823 | -
rxn00608_c0: 6-phospho-beta-D-glucosyl-(1->4)-D-glucose 6-phosphoglucohydrolase | H2O + cellobiose 6-phoshate → D-Glucose + D-glucose-6-phosphate | cytosol | 3.2.1.86 | - | -
rxn05560_c0: D-fructose transport via PEP:Pyr PTS | Phosphoenolpyruvate [cytosol] + D-Fructose [extracellular space] → Pyruvate [cytosol] + D-fructose-1-phosphate [cytosol] | several | - | k141_141287_4874_3516 or k141_77746_3249_4883 | -
rxn01492_c0: ATP:D-fructose-1-phosphate 6-phosphotransferase | ATP + D-fructose-1-phosphate → H+ + ADP + D-fructose-1,6-bisphosphate | cytosol | 2.7.1.56 | - | -
rxn05569_c0: D-glucosamine transport via PEP:Pyr PTS | Phosphoenolpyruvate [cytosol] + GLUM [extracellular space] → Pyruvate [cytosol] + D-Glucosamine phosphate [cytosol] | several | - | k141_141287_4874_3516 | -
rxn05610_c0: D-mannose transport via PEP:Pyr PTS | Phosphoenolpyruvate [cytosol] + D-Mannose [extracellular space] → Pyruvate [cytosol] + D-mannose-6-phosphate [cytosol] | several | - | k141_141287_4874_3516 | -
rxn05647_c0: salicin transport via PEP:Pyr PTS | Phosphoenolpyruvate [cytosol] + Salicin [extracellular space] → Pyruvate [cytosol] + Salicin-6P [cytosol] | several | - | k141_171862_2435_3823 | -
rxn05655_c0: sucrose transport via PEP:Pyr PTS | Phosphoenolpyruvate [cytosol] + Sucrose [extracellular space] → Pyruvate [cytosol] + 6-Phosphosucrose [cytosol] | several | - | k141_141287_4874_3561 | -
rxn08535_c0: Fructose transport via PEP:Pyr PTS (f6p generating) (periplasm) | Phosphoenolpyruvate [cytosol] + D-Fructose [extracellular space] → Pyruvate [cytosol] + D-fructose-6-phosphate [cytosol] | several | - | k141_141287_4874_3516 or k141_77746_3249_4883 | -
rxn00800_c0: N6-(1,2-dicarboxyethyl)AMP AMP-lyase (fumarate-forming) | Adenylosuccinate ⇌ AMP + Fumarate | cytosol | 4.3.2.2 | - | -
rxn03136_c0: 1-(5'-Phosphoribosyl)-5-amino-4-(N-succinocarboxamide)-imidazole AMP-lyase | SAICAR ⇌ H+ + Fumarate + AICAR | cytosol | 4.3.2.2 | - | -
rxn13251_c0: Fumarate dependent DHORD | Fumarate + S-Dihydroorotate → Succinate + Orotate | cytosol | 1.3.98.1, 1.3.3.1 | - | -
rxn05561_c0: Transport of dicarboxylates, extracellular | 2 H+ [extracellular space] + Fumarate [extracellular space] ⇌ 2 H+ [cytosol] + Fumarate [cytosol] | several | 2.A.56.-.- | - | -
rxn00834_c0: IMP:NAD+ oxidoreductase | H2O + NAD + IMP ⇌ H+ + NADH + XMP | cytosol | 1.1.1.205 | - | -
rxn00916_c0: Xanthosine-5'-phosphate:ammonia ligase (AMP-forming) | NH3 + ATP + XMP → 3 H+ + AMP + PPi + GMP | cytosol | 6.3.5.2, 6.3.4.1 | - | -
rxn01961_c0: Xanthosine 5'-phosphate phosphohydrolase | H2O + XMP → Phosphate + Xanthosine | cytosol | 3.1.3.5 | - | -
rxn01029_c0: Agmatine iminohydrolase | H2O + Agmatine → NH3 + N-Carbamoylputrescine | cytosol | 3.5.3.12 | - | -
rxn01106_c0: 2-Phospho-D-glycerate 2,3-phosphomutase | 2-Phospho-D-glycerate ⇌ 3-Phosphoglycerate | cytosol | 5.4.2.11, 3.1.3.13 | - | -
rxn01101_c0: 3-Phospho-D-glycerate:NAD+ 2-oxidoreductase | NAD + 3-Phosphoglycerate ⇌ H+ + NADH + 3-Phosphonooxypyruvate | cytosol | 1.1.1.95 | - | -
rxn01123_c0: ATP:2-dehydro-3-deoxy-D-gluconate 6-phosphotransferase | ATP + 2-keto-3-deoxygluconate → H+ + ADP + 2-Keto-3-deoxy-6-phosphogluconate | cytosol | 2.7.1.178, 2.7.1.45 | - | -
rxn01213_c0: Dimethylallyl-diphosphate:isopentenyl-diphosphate | Isopentenyldiphosphate + DMAPP ⇌ H+ + PPi + Geranyldiphosphate | cytosol | 2.5.1.1 | - | -
rxn01466_c0: Geranyl-diphosphate:isopentenyl-diphosphate geranyltrans-transferase | Isopentenyldiphosphate + Geranyldiphosphate → H+ + PPi + Farnesyldiphosphate | cytosol | 2.5.1.10 | - | -
rxn03843_c0: Farnesyl diphosphate:Isopentenyl diphosphate farnesyl cistransferase | Isopentenyldiphosphate + Farnesyldiphosphate → H+ + PPi + trans,trans,cis-Geranylgeranyl diphosphate | cytosol | 2.5.1.- | - | -
rxn01385_c0: Xylitol:NAD+ 2-oxidoreductase (D-xylulose-forming) | NAD + Xylitol ⇌ H+ + NADH + D-Lyxulose | cytosol | 1.1.1.9 | - | -
rxn01465_c0: (S)-Dihydroorotate amidohydrolase | H2O + S-Dihydroorotate ⇌ H+ + N-Carbamoyl-L-aspartate | cytosol | 3.5.2.3 | - | -
rxn01018_c0: Carbamoyl-phosphate:L-aspartate carbamoyltransferase | L-Aspartate + Carbamoylphosphate ⇌ H+ + Phosphate + N-Carbamoyl-L-aspartate | cytosol | 2.1.3.2 | - | -
rxn01513_c0: ATP:dTMP phosphotransferase | H+ + ATP + dTMP ⇌ ADP + dTDP | cytosol | 2.7.4.12, 2.7.4.13, 2.7.4.9 | - | -
rxn01517_c0: ATP:dUMP phosphotransferase | H+ + ATP + dUMP ⇌ ADP + dUDP | cytosol | 2.7.4.12, 2.7.4.13, 2.7.4.9 | - | -
rxn01643_c0: L-Aspartate-4-semialdehyde:NADP+ oxidoreductase (phosphorylating) | Phosphate + NADP + L-Aspartate4-semialdehyde ⇌ H+ + NADPH + 4-Phospho-L-aspartate | cytosol | 1.2.1.11 | - | -
rxn00337_c0: ATP:L-aspartate 4-phosphotransferase | ATP + L-Aspartate ⇌ ADP + 4-Phospho-L-aspartate | cytosol | 2.7.2.4 | - | -
rxn01739_c0: ATP:shikimate 3-phosphotransferase | ATP + Shikimate → H+ + ADP + 3-phosphoshikimate | cytosol | 2.7.1.71 | - | -
rxn01740_c0: Shikimate:NADP+ 3-oxidoreductase | NADP + Shikimate ⇌ H+ + NADPH + 3-Dehydroshikimate | cytosol | 1.1.1.25 | - | -
rxn01775_c0: D-Mannonate:NAD+ 5-oxidoreductase | NAD + D-Mannonate ⇌ H+ + NADH + D-Fructuronate | cytosol | 1.1.1.57 | - | -
rxn02213_c0: 3-Dehydroquinate hydro-lyase | 5-Dehydroquinate → H2O + 3-Dehydroshikimate | cytosol | 4.2.1.10 | - | -
rxn02269_c0: (S)-3-methyl-2-oxopentanoate:NAD+ 2-oxidoreductase (CoA-methylbutanoylating) | NAD + CoA + 3MOP → CO2 + NADH + 2-Methylbutyryl-CoA | cytosol | 1.2.1.25 | - | -
rxn02288_c0: Uroporphyrinogen-III carboxy-lyase | 4 H+ + UroporphyrinogenIII → 4 CO2 + CoproporphyrinogenIII | cytosol | 4.1.1.37 | - | -
rxn03150_c0: alpha-ribazole 5-phosphate phosphatase | H2O + alpha-Ribazole 5'-phosphate → Phosphate + alpha-Ribazole | cytosol | 3.1.3.73 | - | -
rxn03638_c0: Acetyl-CoA:D-glucosamine-1-phosphate N-acetyltransferase | Acetyl-CoA + D-Glucosamine1-phosphate → H+ + CoA + N-Acetyl-D-glucosamine1-phosphate | cytosol | 2.3.1.157 | - | -
rxn00293_c0: UTP:N-acetyl-alpha-D-glucosamine-1-phosphate uridylyltransferase | UTP + N-Acetyl-D-glucosamine1-phosphate ⇌ PPi + UDP-N-acetylglucosamine | cytosol | 2.7.7.23 | - | -
rxn00297_c0: UDP-N-acetyl-D-glucosamine 2-epimerase | UDP-N-acetylglucosamine ⇌ UDP-N-acetyl-D-mannosamine | cytosol | 5.1.3.14 | - | -
rxn09486_c0: UDP-N-acetylglucosamine pyrophosphorylase | UTP + N-Acetyl-D-glucosamine1-phosphate → PPi + UDP-N-acetyl-D-galactosamine | cytosol | - | - | -
rxn03840_c0: PABB | NH3 + Chorismate ⇌ H2O + ADC | cytosol | - | - | -
rxn03841_c0: 4-amino-4-deoxychorismate pyruvate-lyase | ADC → H+ + Pyruvate + ABEE | cytosol | 4.1.3.38 | - | -
rxn12955_c0: Dihydropteroate synthase | ABEE + 2-amino-6-(hydroxymethyl)-7,8-dihydropteridin-4-ol ⇌ H2O + Dihydropteroate | cytosol | - | - | -
rxn05039_c0: pyrimidine phosphatase | H2O + 5-Amino-6--5-phosphoribitylaminouracil → Phosphate + 4--1-D-Ribitylamino-5-aminouracil | cytosol | 3.1.3.104 | - | -
rxn05224_c0: Riboflavin permease | Riboflavin [extracellular space] ⇌ Riboflavin [cytosol] | several | - | - | -
rxn15052_c0: D-Glucose-1-phosphate:riboflavin 5'-phosphotransferase | Glucose-1-phosphate + Riboflavin ⇌ ALPHA-D-GLUCOSE + FMN | cytosol | 2.7.1.42 | - | -
rxn00122_c0: ATP:FMN adenylyltransferase | ATP + FMN ⇌ PPi + FAD | cytosol | 2.7.7.2 | - | -
rxn05243_c0: Branched chain amino acid:H+ symporter (Leucine) | H+ [extracellular space] + L-Leucine [extracellular space] ⇌ H+ [cytosol] + L-Leucine [cytosol] | several | - | - | -
rxn05244_c0: Branched chain amino acid:H+ symporter (Isoleucine) | H+ [extracellular space] + L-Isoleucine [extracellular space] ⇌ H+ [cytosol] + L-Isoleucine [cytosol] | several | - | - | -
rxn11203_c0: Aminotransferase | L-Tryptophan + 3MOP ⇌ Indolepyruvate + L-Isoleucine | cytosol | - | - | -
rxn05300_c0: THRt2 | H+ [extracellular space] + L-Threonine [extracellular space] ⇌ H+ [cytosol] + L-Threonine [cytosol] | several | - | - | -
rxn05301_c0: TYRt6 | H+ [extracellular space] + L-Tyrosine [extracellular space] ⇌ H+ [cytosol] + L-Tyrosine [cytosol] | several | 2.A.3.1.- | - | -
rxn05303_c0: Arginine symporter | H+ [extracellular space] + L-Arginine [extracellular space] ⇌ H+ [cytosol] + L-Arginine [cytosol] | several | - | - | -
rxn00395_c0: L-Arginine iminohydrolase | H2O + L-Arginine → NH3 + Citrulline | cytosol | 3.5.3.6 | - | -
rxn05306_c0: PHEt6 | H+ [extracellular space] + L-Phenylalanine [extracellular space] ⇌ H+ [cytosol] + L-Phenylalanine [cytosol] | several | 2.A.3.1.- | - | -
rxn05308_c0: Pantothenate reversible transport via proton symport | H+ [extracellular space] + PAN [extracellular space] ⇌ H+ [cytosol] + PAN [cytosol] | several | - | - | -
rxn12510_c0: ATP:pantothenate 4'-phosphotransferase | ATP + PAN → H+ + ADP + 4-phosphopantothenate | cytosol | 2.7.1.33 | - | -
rxn05312_c0: Inorganic phosphate transporter | Phosphate [extracellular space] + 2 H+ [extracellular space] ⇌ 2 H+ [cytosol] + Phosphate [cytosol] | several | 2.A.20.-.- | - | -
rxn05508_c0: L-asparagine transport in via proton symport | H+ [extracellular space] + L-Asparagine [extracellular space] ⇌ H+ [cytosol] + L-Asparagine [cytosol] | several | - | - | -
rxn05574_c0: D-glucuronate transport via proton symport, reversible | H+ [extracellular space] + Glucuronate [extracellular space] ⇌ H+ [cytosol] + Glucuronate [cytosol] | several | 2.A.1.14.- | - | -
rxn05582_c0: glycine transport in/out via proton symport | Glycine [extracellular space] + H+ [extracellular space] ⇌ H+ [cytosol] + Glycine [cytosol] | several | 2.A.3.1.- | - | -
rxn02895_c0: 5-Phospho-D-ribosylamine:glycine ligase (ADP-forming) | ATP + Glycine + 5-Phosphoribosylamine → H+ + ADP + Phosphate + GAR | cytosol | 6.3.4.13 | - | -
rxn11676_c0: acetyl-phosphate ammonia:thioredoxin disulfide oxidoreductase(glycine-forming) | H+ + Phosphate + Glycine + trdrd → H2O + NH3 + trdox + Acetylphosphate | cytosol | 1.21.4.2 | - | -
rxn05618_c0: manganese transport in via proton antiport | 2 H+ [cytosol] + Mn2+ [extracellular space] ⇌ Mn2+ [cytosol] + 2 H+ [extracellular space] | several | 2.A.55.-.- | - | -
rxn05663_c0: L-tryptophan transport in via proton symport | H+ [extracellular space] + L-Tryptophan [extracellular space] ⇌ H+ [cytosol] + L-Tryptophan [cytosol] | several | 2.A.3.1.- | - | -
rxn05669_c0: L-valine transport in via proton symport | H+ [extracellular space] + L-Valine [extracellular space] ⇌ H+ [cytosol] + L-Valine [cytosol] | several | - | - | -
rxn08454_c0: fatty-acid-CoA ligase (octadecanoate transport via vectoral Co-A coupling) | ATP [cytosol] + CoA [cytosol] + H+ [extracellular space] + ocdca [extracellular space] → 2 H+ [cytosol] + AMP [cytosol] + PPi [cytosol] + strcoa [cytosol] | several | 6.2.1.3 | - | -
rxn08928_c0: murein L,D-carboxypeptidase (murein5p5p) (periplasm) | H2O + two linked disacharide pentapeptide murein units (uncrosslinked, middle of chain) ⇌ Ala-Ala + two linked disacharide pentapeptide and tripeptide murein units (uncrosslinked, middle of chain) | cytosol | 3.4.17.13 | - | -
rxn09655_c0: trehalose transport in via proton symporter | TRHL [extracellular space] + H+ [extracellular space] ⇌ H+ [cytosol] + TRHL [cytosol] | several | - | - | -
rxn09657_c0: Thiamine transporter | H+ [extracellular space] + Thiamin [extracellular space] ⇌ H+ [cytosol] + Thiamin [cytosol] | several | - | - | -
rxn00440_c0: ATP:thiamine diphosphotransferase | ATP + Thiamin → H+ + AMP + TPP | cytosol | 2.7.6.2 | - | -
rxn10484_c0: diaminopimelate dehydrogenase | 2 H+ + NH3 + NADPH + tetrahydrodipicolinate ⇌ NADP + meso-2,6-Diaminopimelate | cytosol | - | - | -
rxn00313_c0: meso-2,6-diaminoheptanedioate carboxy-lyase (L-lysine-forming) | H+ + meso-2,6-Diaminopimelate → CO2 + L-Lysine | cytosol | 4.1.1.20 | - | -
rxn05305_c0: L-lysine transport out via proton antiport reversible | L-Lysine [cytosol] + H+ [extracellular space] → H+ [cytosol] + L-Lysine [extracellular space] | several | - | k141_98237_2911_1733 | -
rxn08854_c0: Lysine transporter | H+ [extracellular space] + L-Lysine [extracellular space] ⇌ H+ [cytosol] + L-Lysine [cytosol] | several | - | k141_98237_2911_1733 | -
rxn12952_c0: Dihydroneopterin aldolase | Dihydroneopterin ⇌ Glycolaldehyde + 2-amino-6-(hydroxymethyl)-7,8-dihydropteridin-4-ol | cytosol | - | - | -
rxn00979_c0: glycolaldehyde:NAD+ oxidoreductase | H2O + NAD + Glycolaldehyde ⇌ 2 H+ + NADH + Glycolate | cytosol | 1.2.1.21 | - | -
rxn00324_c0: Glycolate:NADP+ oxidoreductase | NADP + Glycolate ⇌ H+ + NADPH + Glyoxalate | cytosol | 1.1.1.26 | - | -
rxn13395_c0: sirohydrochlorin dehydrogenase | NADP + Precorrin 2 ⇌ 2 H+ + NADPH + Sirohydrochlorin | cytosol | - | - | -
rxn00420_c0: O-phospho-L-serine phosphohydrolase | H2O + phosphoserine → L-Serine + Phosphate | cytosol | 3.1.3.3 | - | -
rxn01521_c0: 2'-Deoxyuridine 5'-monophosphate phosphohydrolase | H2O + dUMP → Phosphate + Deoxyuridine | cytosol | 3.1.3.5 | - | -
rxn00105_c0: ATP:nicotinamide-nucleotide adenylyltransferase | ATP + Nicotinamide ribonucleotide ⇌ NAD + PPi | cytosol | 2.7.7.18 | - | -
rxn01256_c0: Chorismate pyruvatemutase | Chorismate → Prephenate | cytosol | 5.4.99.5 | - | -
rxn01000_c0: prephenate hydro-lyase (decarboxylating; phenylpyruvate-forming) | H+ + Prephenate → H2O + CO2 + Phenylpyruvate | cytosol | 4.2.1.51 | - | -
rxn01268_c0: Prephenate:NAD+ oxidoreductase(decarboxylating) | NAD + Prephenate → CO2 + NADH + p-hydroxyphenylpyruvate | cytosol | 1.3.1.12 | - | -
rxn12598_c0: Cellobiose transport via proton symport | H+ [extracellular space] + CELB [extracellular space] ⇌ CELB [cytosol] + H+ [cytosol] | several | - | - | -
rxn15063_c0: CTP:D-fructose-6-phosphate 1-phosphotransferase | CTP + 6-O-phosphonato-beta-D-fructofuranose → H+ + CDP + 1,6-di-O-phosphonato-beta-D-fructofuranose | cytosol | 2.7.1.11 | - | -
rxn15205_c0: Cellobiose 2-epimerase | alpha-Cellobiose ⇌ D-Glucosyl-D-mannose | cytosol | 5.1.3.11 | - | -
rxn00363_c0: Cytidine-5'-monophosphate phosphohydrolase | H2O + CMP → Phosphate + Cytidine | cytosol | 3.1.3.5 | - | -
rxn05628_c0: Arginine permease | H+ [extracellular space] + Ornithine [extracellular space] ⇌ H+ [cytosol] + Ornithine [cytosol] | several | - | - | -
rxn00693_c0: 5-Methyltetrahydrofolate:L-homocysteine S-methyltransferase | Homocysteine + 5-Methyltetrahydrofolate → L-Methionine + Tetrahydrofolate | cytosol | 2.1.1.13 | - | -
rxn01303_c0: Acetyl-CoA:L-homoserine O-acetyltransferase | Acetyl-CoA + L-Homoserine → CoA + O-Acetyl-L-homoserine | cytosol | 2.3.1.31 | - | -
rxn05217_c0: Aspartate-H+ symport | H+ [extracellular space] + L-Aspartate [extracellular space] ⇌ H+ [cytosol] + L-Aspartate [cytosol] | several | - | - | -
rxn00346_c0: L-aspartate 1-carboxy-lyase (beta-alanine-forming) | H+ + L-Aspartate → CO2 + beta-Alanine | cytosol | 4.1.1.11 | - | -
rxn29736_c0: TRANS-RXNAVI-26716.ce | GTP [cytosol] + H+ [extracellular space] → H+ [cytosol] + GTP [extracellular space] | several | - | - | -
rxn01051_c0: cellotriose glucohydrolase | H2O + Cellotriose → CELB + D-Glucose | cytosol | 3.2.1.74 | - | -
rxn02821_c0: Acylneuraminyl hydrolase | H2O + GM4 → Neu5Ac + Cerebroside | cytosol | 3.2.1.18 | - | -
rxn05487_c0: N-acetylneuraminate proton symport | H+ [extracellular space] + Neu5Ac [extracellular space] ⇌ H+ [cytosol] + Neu5Ac [cytosol] | several | - | - | -
rxn03273_c0: 3-Ketolactose galactohydrolase | H2O + 3-Ketolactose → beta-D-Glucose + 3-Keto-beta-D-galactose | cytosol | 3.2.1.23 | - | -
rxn03462_c0: Gal-beta1->3GalNAc-beta1->4Gal-beta1->4Glc-beta1->1'Cer galactohydrolase | H2O + GA1 → Galactose + GA2 | cytosol | 3.2.1.23 | - | -
rxn03465_c0: Acylneuraminyl hydrolase | H2O + GQ1 → Neu5Ac + GT1b | cytosol | 3.2.1.18 | - | -
rxn03467_c0: rxn03467 | H2O + GT1b → Neu5Ac + GD1b | cytosol | 3.2.1.18 | - | -
rxn03486_c0: 2-hydroxymuconic semi-aldehyde (m-xylene) | H2O + 2-Hydroxy-6-oxo-hept-2,4-dienoate → H+ + Acetate + Oxopent-4-enoate | cytosol | 3.7.1.- | - | -
rxn06394_c0: rxn06394 | H2O + GM3 → Neu5Ac + LacCer | cytosol | 3.2.1.18 | - | -
rxn02409_c0: beta-D-Galactosyl-1,4-beta-D-glucosylceramide galactohydrolase | H2O + LacCer → beta D-Galactose + Glucocerebroside | cytosol | 3.2.1.23 | - | -
rxn11567_c0: beta-D-Galactosyl-1,4-beta-D-glucosylceramide galactohydrolase | H2O + LacCer → Galactose + Glucocerebroside | cytosol | 3.2.1.23 | - | -
rxn15402_c0: R06099 | H2O + LacCer → alpha-D-Galactose + Glucocerebroside | cytosol | 3.2.1.23 | - | -
rxn06751_c0: glycosyl hydrolase family 35 protein | H2O + GM1 ⇌ Galactose + GM2 | cytosol | 3.2.1.23 | - | -
rxn06752_c0: rxn06752 | H2O + GM2 → Neu5Ac + GA2 | cytosol | 3.2.1.18 | - | -
rxn11612_c0: D-Galactosyl-N-acetyl-D-galactosaminyl-(N-acetylneuraminyl)-D- galactosyl-D-glucosylceramide galactohydrolase | H2O + GM1 → Galactose + GM2 | cytosol | 3.2.1.23 | - | -
rxn15483_c0: D-Galactosyl-N-acetyl-D-galactosaminyl-(N-acetylneuraminyl)-D- galactosyl-D-glucosylceramide galactohydrolase | H2O + GM1 → GM2 + beta D-Galactose | cytosol | 3.2.1.23 | - | -
rxn15484_c0: D-Galactosyl-N-acetyl-D-galactosaminyl-(N-acetylneuraminyl)-D- galactosyl-D-glucosylceramide galactohydrolase | H2O + GM1 → GM2 + alpha-D-Galactose | cytosol | 3.2.1.23 | - | -
rxn15513_c0: Gal-beta1->3GalNAc-beta1->4Gal-beta1->4Glc-beta1->1'Cer galactohydrolase | H2O + GA1 → GA2 + beta D-Galactose | cytosol | 3.2.1.23 | - | -
rxn15514_c0: Gal-beta1->3GalNAc-beta1->4Gal-beta1->4Glc-beta1->1'Cer galactohydrolase | H2O + GA1 → GA2 + alpha-D-Galactose | cytosol | 3.2.1.23 | - | -
rxn15520_c0: 1,4-beta-D-Glucan glucohydrolase | H2O + Celloheptaose → beta-D-Glucose + Cellohexaose | cytosol | 3.2.1.74 | - | -
rxn03488_c0: 1,4-beta-D-Glucan glucohydrolase | H2O + Cellohexaose → D-Glucose + Cellopentaose | cytosol | 3.2.1.74 | - | -
rxn02696_c0: 1,4-beta-D-Glucan glucohydrolase | H2O + Cellopentaose → D-Glucose + Cellotetraose | cytosol | 3.2.1.74 | - | -
rxn15521_c0: 1,4-beta-D-Glucan glucohydrolase | H2O + Celloheptaose → ALPHA-D-GLUCOSE + Cellohexaose | cytosol | 3.2.1.74 | - | -
rxn90123_c0: debranching enzyme, glycogen α-1,6-glucanohydrolase | H2O + Glycogen → Maltose + Amylotriose | extracellular space | - | - | -
rxn09673_c0: maltose transport in via proton symport | Maltose [extracellular space] + H+ [extracellular space] ⇌ Maltose [cytosol] + H+ [cytosol] | several | - | k141_173005_17292_16234 or k141_188995_9090_8050 | -
rxn05150_c0: zinc transport via ABC system | H2O [cytosol] + ATP [cytosol] + Zn2+ [extracellular space] → H+ [cytosol] + ADP [cytosol] + Phosphate [cytosol] + Zn2+ [cytosol] | several | 3.A.1.15.-, 7.2.2.s | k141_47451_3071_939 | -
rxn09388_c0: Zn2+-exporting ATPase | H2O [cytosol] + ATP [cytosol] + Zn2+ [cytosol] → H+ [cytosol] + ADP [cytosol] + Phosphate [cytosol] + Zn2+ [extracellular space] | several | 3.6.3.5, 7.2.2.j | k141_47451_3071_939 | -
rxn09389_c0: zinc (Zn+2) transport out via proton antiport (periplasm) | Zn2+ [cytosol] + 2 H+ [extracellular space] ⇌ 2 H+ [cytosol] + Zn2+ [extracellular space] | several | - | k141_17203_561_1265 | -
rxn05160_c0: monosaccharide-transporting ATPase | H2O [cytosol] + ATP [cytosol] + D-Ribose [extracellular space] → H+ [cytosol] + ADP [cytosol] + Phosphate [cytosol] + D-Ribose [cytosol] | several | 3.6.3.17 | k141_162917_1942_3450 | -
rxn05644_c0: D-ribose transport out via ABC system | H2O [cytosol] + ATP [cytosol] + D-Ribose [cytosol] → H+ [cytosol] + ADP [cytosol] + Phosphate [cytosol] + D-Ribose [extracellular space] | several | 3.A.1.2.- | k141_162917_1942_3450 | -
rxn05166_c0: Cobalt-ABC transport | H2O [cytosol] + ATP [cytosol] + Co2+ [extracellular space] → H+ [cytosol] + ADP [cytosol] + Phosphate [cytosol] + Co2+ [cytosol] | several | - | k141_47451_3071_939 or k141_93952_636_2402 | -
rxn08239_c0: Cobalt (Co+2) ABC transporter (periplasm) | H2O [cytosol] + ATP [cytosol] + Co2+ [cytosol] → H+ [cytosol] + ADP [cytosol] + Phosphate [cytosol] + Co2+ [extracellular space] | several | - | k141_47451_3071_939 or k141_93952_636_2402 | -
rxn08240_c0: cobalt (Co+2) transport out via proton antiport (periplasm) | Co2+ [cytosol] + 2 H+ [extracellular space] ⇌ 2 H+ [cytosol] + Co2+ [extracellular space] | several | - | - | -
rxn05174_c0: nickel transport via ABC system | H2O [cytosol] + ATP [cytosol] + Ni2+ [extracellular space] → H+ [cytosol] + ADP [cytosol] + Phosphate [cytosol] + Ni2+ [cytosol] | several | 3.6.3.24, 7.2.2.i | k141_105885_2328_1366 or k141_173817_4473_1846 or k141_47451_3071_939 or k141_93952_636_2402 | -
rxn08989_c0: Nickle (Ni+2) ABC transporter (periplasm) | H2O [cytosol] + ATP [cytosol] + Ni2+ [cytosol] → H+ [cytosol] + ADP [cytosol] + Phosphate [cytosol] + Ni2+ [extracellular space] | several | - | k141_105885_2328_1366 or k141_173817_4473_1846 or k141_47451_3071_939 or k141_93952_636_2402 | -
rxn08990_c0: nickle (Ni+2) transport out via proton antiport (periplasm) | Ni2+ [cytosol] + 2 H+ [extracellular space] ⇌ 2 H+ [cytosol] + Ni2+ [extracellular space] | several | - | k141_153617_2847_4178 | -
rxn05299_c0: HISt2 | H+ [extracellular space] + L-Histidine [extracellular space] ⇌ H+ [cytosol] + L-Histidine [cytosol] | several | - | k141_161369_5033_3852 | -
rxn13314_c0: L-histidine transport in via proton antiport (vacuolar) | L-Histidine [cytosol] + H+ [extracellular space] → H+ [cytosol] + L-Histidine [extracellular space] | several | - | k141_161369_5033_3852 | -
rxn05513_c0: calcium efflux  via ABC system | H2O [cytosol] + ATP [cytosol] + Ca2+ [cytosol] → H+ [cytosol] + ADP [cytosol] + Phosphate [cytosol] + Ca2+ [extracellular space] | several | 3.6.3.-, 3.6.3.8, 7.2.2.h | k141_103791_2134_4479 or k141_169756_2432_4435 or k141_47451_3071_939 | -
rxn10447_c0: calcium transport via ABC system | H2O [cytosol] + ATP [cytosol] + Ca2+ [extracellular space] → H+ [cytosol] + ADP [cytosol] + Phosphate [cytosol] + Ca2+ [cytosol] | several | 3.6.3.- | k141_103791_2134_4479 or k141_169756_2432_4435 or k141_47451_3071_939 | -
rxn05516_c0: Cadmium-translocating P-type ATPase | H2O [cytosol] + ATP [cytosol] + Cd2+ [cytosol] → H+ [cytosol] + ADP [cytosol] + Phosphate [cytosol] + Cd2+ [extracellular space] | several | 3.6.3.3, 3.6.3.46, 3.A.3.-.- | k141_103791_2077_4440 or k141_47451_3068_936 | -
rxn10453_c0: cadmium transport in via ABC system | H2O [cytosol] + ATP [cytosol] + Cd2+ [extracellular space] → H+ [cytosol] + ADP [cytosol] + Phosphate [cytosol] + Cd2+ [cytosol] | several | - | k141_103791_2077_4440 or k141_47451_3068_936 | -
rxn05528_c0: Copper-transporting ATPase | H2O [cytosol] + ATP [cytosol] + Cu2+ [cytosol] → H+ [cytosol] + ADP [cytosol] + Phosphate [cytosol] + Cu2+ [extracellular space] | several | 3.6.3.-, 3.6.3.4, 3.A.3.-.- | k141_47451_3071_939 | -
rxn08275_c0: copper transport out via proton antiport | H+ [extracellular space] + Cu2+ [cytosol] ⇌ H+ [cytosol] + Cu2+ [extracellular space] | several | - | k141_153617_2847_4178 | -
rxn10481_c0: Copper transport via ABC system | H2O [cytosol] + ATP [cytosol] + Cu2+ [extracellular space] → H+ [cytosol] + ADP [cytosol] + Phosphate [cytosol] + Cu2+ [cytosol] | several | - | k141_47451_3071_939 | -
rxn05612_c0: melibiose transport in via symport | H+ [extracellular space] + Melibiose [extracellular space] ⇌ H+ [cytosol] + Melibiose [cytosol] | several | - | k141_140319_10045_11382 | -
rxn08907_c0: melibiose transport in via antiport (periplasm) | Melibiose [cytosol] + H+ [extracellular space] → H+ [cytosol] + Melibiose [extracellular space] | several | - | k141_140319_10045_11382 | -